AGORA2 Enterococcus faecium E1293: Starch and sucrose metabolism
Organism: Enterococcus faecium E1293
9 reactions and 12 genes.

1. 1,4-beta-D-Glucan glucohydrolase (BGLA), EC 3.2.1.21
   cellobiose + H2O => 2 D-glucose  (cytosol)
   Genes: OGY_RS05205 or OGY_RS11720 or OGY_RS06385 or OGY_RS13665 or OGY_RS06610
   MetaNetX MNXR6106

2. beta-glucosidase (methyl-alpha-D-glucoside) (MADGBG), EC 3.2.1.21
   H2O + alpha-Methyl-D-glucoside <=> D-glucose + methanol  (cytosol)
   Genes: OGY_RS06610 or OGY_RS13665 or OGY_RS06385 or OGY_RS05205 or OGY_RS11720
   MetaNetX MNXR94312

3. beta-glucosidase (MBDGBG), EC 3.2.1.21
   H2O + beta-Methylglucoside <=> D-glucose + methanol  (cytosol)
   Genes: OGY_RS13665 or OGY_RS06610 or OGY_RS11720 or OGY_RS05205 or OGY_RS06385
   MetaNetX MNXR94313

4. Maltose phosphorylase (MLTP4), EC 2.4.1.8
   Maltose + phosphate <=> beta D-Glucose 1-phosphate + D-glucose  (cytosol)
   Genes: (OGY_RS16335 or OGY_RS05615 or OGY_RS15930) and (OGY_RS16335 or OGY_RS15930 or OGY_RS05615)
   MetaNetX MNXR93724

5. alpha,alpha-Trehalose:orthophosphate beta-D-glucosyltransferase (TREGLUDR2), EC 2.4.1.64
   phosphate + Trehalose <=> beta D-Glucose 1-phosphate + D-glucose  (cytosol)
   Genes: (OGY_RS15930 or OGY_RS16335 or OGY_RS05615) and (OGY_RS16335 or OGY_RS15930 or OGY_RS05615)
   MetaNetX MNXR93767

6. Alpha-Glucosidase (MALT), EC 3.2.1.20
   H2O + Maltose => 2 D-glucose  (cytosol)
   Genes: OGY_RS10075
   KEGG R00028; MetaNetX MNXR101350

7. maltose-6-phosphate hydrolase (MALT6PH), EC 3.2.1.122
   H2O + Maltose 6-phosphate => D-Glucose 6-phosphate + D-glucose  (cytosol)
   Genes: OGY_RS11840
   MetaNetX MNXR93691

8. maltose O-acetyltransferase (MALTATr), EC 2.3.1.79
   Acetyl-CoA + Maltose <=> Acetyl-maltose + CoA  (cytosol)
   Genes: OGY_RS04425
   MetaNetX MNXR3392

9. trehalose-6-phosphate hydrolase (TRE6PH), EC 3.2.1.93
   H2O + alpha,alpha-Trehalose 6-phosphate => D-Glucose 6-phosphate + D-glucose  (cytosol)
   Genes: OGY_RS05805
   MetaNetX MNXR93690